One subsystem of Path2Models BMID000000141439, a genome-scale metabolic model of Rhodopseudomonas palustris (strain ATCC BAA-98 / CGA009): 24 reactions and 20 genes.
The model assigns no subsystems; reactions are grouped by the KEGG pathway of their KEGG reaction, so a group may be only a fragment of its pathway. Arrows are two-way because the pipeline did not curate directions.

reaction | equation | compartment | EC | gene rule | PMID
CDP-diacylglycerol:L-serine 3-phosphatidyltransferase | H(+) + CMP + 3-sn-phosphatidyl-L-serine ⇌ a CDP-diacylglycerol + L-serine | intracellular | 2.7.8.8 | RPA2007 | -
CDP-diacylglycerol:choline O-phosphatidyltransferase | H(+) + a 1,2-diacyl-sn-glycero-3-phosphocholine + CMP ⇌ a CDP-diacylglycerol + choline | intracellular | 2.7.8.24 | RPA2672 | -
CTP:phosphatidate cytidyltransferase | H(+) + diphosphate(3-) + a CDP-diacylglycerol ⇌ H(+) + a 1,2-diacylglycerol-3-phosphate + CTP(3-) | intracellular | 2.7.7.41 | RPA2917 | -
acyl-CoA:1-acyl-sn-glycerol-3-phosphate 2-O-acyltransferase | a 1,2-diacylglycerol-3-phosphate + CoA ⇌ 1-acyl-sn-glycerol 3-phosphate + acyl-CoA | intracellular | 2.3.1.51 | RPA4334 or RPA4733 | -
acyl-CoA:sn-glycerol-3-phosphate 1-O-acyltransferase | CoA + 1-acyl-sn-glycerol 3-phosphate ⇌ acyl-CoA + sn-glycerol 3-phosphate(2-) | intracellular | 2.3.1.15 | RPA2740 or RPA3119 | -
sn-Glycerol-3-phosphate:NAD+ 2-oxidoreductase | H(+) + NADH(2-) + glycerone phosphate ⇌ sn-glycerol 3-phosphate(2-) + NAD(+) | intracellular | 1.1.1.261, 1.1.1.8, 1.1.1.94 | RPA0254 | -
sn-Glycerol-3-phosphate:NADP+ 2-oxidoreductase | H(+) + NADPH + glycerone phosphate ⇌ NADP(+) + sn-glycerol 3-phosphate(2-) | intracellular | 1.1.1.261, 1.1.1.94 | RPA0254 | -
sn-Glycerol-3-phosphate:(acceptor) 2-oxidoreductase | H(+) + sn-glycerol 3-phosphate(2-) + FAD ⇌ H(+) + FADH2 + glycerone phosphate | intracellular | 1.1.5.3, 1.1.99.5 | RPA4410 | -
CDP-diacylglycerol:sn-glycerol-3-phosphate 3-phosphatidyltransferase | H(+) + CMP + 3-(3-sn-phosphatidyl)-sn-glycerol 1-phosphate ⇌ a CDP-diacylglycerol + sn-glycerol 3-phosphate(2-) | intracellular | 2.7.8.5 | RPA1170 or RPA3050 | -
ATP:1,2-diacylglycerol 3-phosphotransferase | H(+) + a 1,2-diacylglycerol-3-phosphate + ADP ⇌ ATP + 1,2-diacyl-sn-glycerol | intracellular | 2.7.1.107 | RPA1985 | -
S-adenosyl-L-methionine:1,2-diacyl-sn-glycerol 3-amino-3-carboxypropyltransferase | H(+) + a diacylglycerolhomoserine + 5'-S-methyl-5'-thioadenosine ⇌ S-adenosyl-L-methionine + 1,2-diacyl-sn-glycerol | intracellular | - | RPA0727 | -
1,2-diacyl-sn-glycerol 3-phosphate phosphohydrolase | 1,2-diacyl-sn-glycerol + phosphate ⇌ a 1,2-diacylglycerol-3-phosphate + H2O | intracellular | 3.1.3.4, 3.1.3.81 | RPA1985 | -
CTP:1,2-diacyl-sn-glycerol 3-phosphotransferase | H(+) + a 1,2-diacylglycerol-3-phosphate + CDP ⇌ 1,2-diacyl-sn-glycerol + CTP(3-) | intracellular | 2.7.1.174 | RPA1985 | -
S-Adenosyl-L-methionine:phosphatidyl-N-dimethylethanolamine N-methyltransferase | H(+) + a 1,2-diacyl-sn-glycero-3-phosphocholine + S-adenosyl-L-homocysteine ⇌ S-adenosyl-L-methionine + phosphatidyl-N,N-dimethylethanolamine | intracellular | 2.1.1.16, 2.1.1.71 | RPA0335 or RPA1307 | -
S-Adenosyl-L-methionine:phosphatidyl-N-methylethanolamine N-methyltransferase | H(+) + S-adenosyl-L-homocysteine + phosphatidyl-N,N-dimethylethanolamine ⇌ S-adenosyl-L-methionine + phosphatidyl-N-methylethanolamine | intracellular | 2.1.1.16, 2.1.1.71 | RPA0335 or RPA1307 | -
S-Adenosyl-L-methionine:phosphatidylethanolamine N-methyltransferase | H(+) + S-adenosyl-L-homocysteine + phosphatidyl-N-methylethanolamine ⇌ S-adenosyl-L-methionine + sn-glycero-3-phosphoethanolamine zwitterion | intracellular | 2.1.1.17 | RPA0335 or RPA1307 | -
S-adenosylmethionine:diacylglycerylhomoserine N-methyltransferase (diacylglyceryl-N,N,N-trimethylhomoserine-forming) | 3 H(+) + a diacylglyceryl-N,N,N-trimethylhomoserine + 3 S-adenosyl-L-homocysteine ⇌ a diacylglycerolhomoserine + 3 S-adenosyl-L-methionine | intracellular | - | RPA0726 | -
1-Acyl-sn-glycero-3-phosphoethanolamine aldehydohydrolase | H2O + 1-acyl-sn-glycero-3-phosphoethanolamine ⇌ H(+) + sn-glycero-3-phosphoethanolamine zwitterion + fatty acid anion | intracellular | 3.1.1.5 | RPA0888 | -
L-2-Lysophosphatidylethanolamine aldehydohydrolase | H2O + 2-acyl-sn-glycero-3-phosphoethanolamine ⇌ sn-glycero-3-phosphoethanolamine zwitterion + fatty acid anion | intracellular | 3.1.1.5 | RPA0888 | -
R02744 | H2O + 2-acylglycerophosphocholine ⇌ H(+) + L-alpha-glycerophosphocholine + fatty acid anion | intracellular | 3.1.1.5 | RPA0888 | -
1-Acyl-sn-glycero-3-phosphocholine acylhydrolase | H2O + 1-acylglycerophosphocholine ⇌ L-alpha-glycerophosphocholine + fatty acid anion | intracellular | 3.1.1.4, 3.1.1.5 | RPA0888 | -
Phsophatidyl-L-serine carboxy-lyase | H(+) + 3-sn-phosphatidyl-L-serine ⇌ CO(2) + sn-glycero-3-phosphoethanolamine zwitterion | intracellular | 4.1.1.65 | RPA2006 | -
L-1-phosphatidylethanolamine:L-serine phosphatidyltransferase | ethanolamine + 3-sn-phosphatidyl-L-serine ⇌ sn-glycero-3-phosphoethanolamine zwitterion + L-serine | intracellular | 2.7.8.29 | RPA2006 | -
ethanolamine ammonia-lyase (acetaldehyde-forming) | NH4(+) + acetaldehyde ⇌ ethanolamine | intracellular | 4.3.1.7 | RPA3747 or RPA3749 | -

Subsystem: Glycerophospholipid metabolism